Caprolactam degradation in Shewanella oneidensis (strain MR-1)
Subsystem of Path2Models BMID000000140409, a genome-scale metabolic model of Shewanella oneidensis (strain MR-1). It holds 2 reactions and 4 genes.
The model assigns no subsystems; reactions are grouped by the KEGG pathway of their KEGG reaction, so a group may be only a fragment of its pathway. Arrows are two-way because the pipeline did not curate directions.

1. (S)-3-hydroxyacyl-CoA:NAD+ oxidoreductase (MNXR60328_i), EC 1.1.1.157, 1.1.1.35
   H(+) + NADH(2-) + 3-oxoadipyl-CoA(5-) <=> 3-hydroxyadipyl-CoA + NAD(+)  (intracellular)
   Genes: SO_0021 or SO_3088 or MetaCyc_GK2N_4618_MONOMER or MetaCyc_GK2N_7475_MONOMER

2. (3S)-3-hydroxyacyl-CoA hydro-lyase (MNXR60329_i), EC 4.2.1.17
   H2O + 2,3-didehydroadipoyl-CoA <=> 3-hydroxyadipyl-CoA  (intracellular)
   Genes: SO_0021 or SO_3088